AGORA2 Staphylococcus aureus 08BA02176: Galactose metabolism
Organism: Staphylococcus aureus 08BA02176
9 reactions and 6 genes.

1. 6-phospho-beta-galactosidase (6PGALSZ), EC 3.2.1.85
   H2O + Lactose 6-phosphate <=> 6-Phospho-D-galactose + D-glucose  (cytosol)

2. 6-phospho-beta-galactosidase (6PGALSZ2i), EC 3.2.1.85
   H2O + Lactose 6-phosphate <=> 6-Phospho-D-galactose + beta D-glucose  (cytosol)
   Genes: C248_RS11160

3. galactose-6-phosphate isomerase (GAL6PI), EC 5.3.1.26
   6-Phospho-D-galactose <=> D-Tagatose 6-phosphate  (cytosol)

4. Galactitol-1-phosphate dehydrogenase (GLTPD), EC 1.1.1.251
   Galactitol 1-phosphate + NAD+ <=> H+ + NADH + D-Tagatose 6-phosphate  (cytosol)
   Genes: C248_RS01155

5. Galactokinase (GALK), EC 2.7.1.6
   ATP + D-Galactose => ADP + D-galactopyranose 1-phosphate + H+  (cytosol)

6. UDPglucose-Hexose-1-Phosphate Uridylyltransferase (UGLT), EC 2.7.7.12
   D-galactopyranose 1-phosphate + UDPglucose <=> D-Glucose 1-phosphate + UDP-D-galactose(2-)  (cytosol)

7. UTP-Glucose-1-Phosphate Uridylyltransferase (GALU), EC 2.7.7.9
   D-Glucose 1-phosphate + H+ + UTP <=> Diphosphate + UDPglucose  (cytosol)
   Genes: C248_RS12770

8. UDPglucose 4-Epimerase (UDPG4E), EC 5.1.3.2
   UDPglucose <=> UDP-D-galactose(2-)  (cytosol)
   Genes: C248_RS00560 or C248_RS00735

9. Tagatose-bisphosphate aldolase (TGBPA), EC 4.1.2.40
   D-Tagatose 1,6-biphosphate <=> Dihydroxyacetone phosphate + Glyceraldehyde 3-phosphate  (cytosol)
   Genes: C248_RS11175